Path2Models BMID000000141589: D-Alanine metabolism
Organism: Bartonella clarridgeiae (strain CIP 104772 / 73)
2 reactions and 4 genes.
The model assigns no subsystems; reactions are grouped by the KEGG pathway of their KEGG reaction, so a group may be only a fragment of its pathway. Arrows are two-way because the pipeline did not curate directions.

1. D-alanine:D-alanine ligase (ADP-forming), EC 6.3.2.4
   H(+) + D-alanyl-D-alanine + ADP + phosphate <-> 2 D-alanine zwitterion + ATP  (intracellular)
   Genes: BARCL_0995 or MetaCyc_GC2L_1041_MONOMER

2. alanine racemase, EC 5.1.1.1
   D-alanine zwitterion <-> L-alanine zwitterion  (intracellular)
   Genes: BARCL_0508 or MetaCyc_GC2L_524_MONOMER